AGORA2 Lactobacillus gasseri SJ 9E US: Citric acid cycle
Organism: Lactobacillus gasseri SJ 9E US
5 reactions and 8 genes.
Reactions are grouped by the subsystem they have in other AGORA2 strains.

- ITP(3-) + Oxaloacetate -> CO2 + IDP(3-) + Phosphoenolpyruvate in the cytoplasm. ITP oxaloacetate carboxy lyase adding ITP phosphoenolpyruvate forming, irreversible, encoded by HMPREF0516_RS03455.
- ATP + Oxaloacetate -> ADP + CO2 + Phosphoenolpyruvate in the cytoplasm. phosphoenolpyruvate carboxykinase (EC 4.1.1.49), encoded by HMPREF0516_RS06200.
- Fumarate + Ubiquinol-8 -> Ubiquinone-8 + Succinate in the cytoplasm. fumarate reductase (EC 1.3.99.1), no gene assigned.
- FAD + Succinate <-> FADH2 + Fumarate in the cytoplasm. succinate dehydrogenase (EC 1.3.5.2), encoded by HMPREF0516_RS01635 or HMPREF0516_RS06705 or HMPREF0516_RS02455 or HMPREF0516_RS01350 or HMPREF0516_RS00275.
- Fumarate + H2O <-> L-malate in the cytoplasm. Fumarase (EC 4.2.1.2), encoded by 575603.3.265_36.peg.